AGORA2 Blautia wexlerae DSM 19850: Heme synthesis
Organism: Blautia wexlerae DSM 19850
4 reactions and 4 genes.

reaction | equation | compartment | EC | gene rule | PMID
glutamate-1-semialdehyde aminotransferase | L-Glutamate 1-semialdehyde <-> 5-Amino-4-oxopentanoate | cytosol | 5.4.3.8 | g.207068.CDS.156 | -
Porphobilinogen Synthase | 2 5-Amino-4-oxopentanoate -> 2 H2O + H+ + Porphobilinogen | cytosol | 4.2.1.24 | g.207068.CDS.177 | -
Hydroxymethylbilane Synthase | H2O + 4 Porphobilinogen -> Hydroxymethylbilane + 4 Ammonium | cytosol | 2.5.1.61, 4.3.1.8 | g.207068.CDS.557 | -
Uroporphyrinogen-Iii Synthase | Hydroxymethylbilane -> H2O + Uroporphyrinogen III | cytosol | 4.2.1.75 | g.207068.CDS.718 | -

Genes: g.207068.CDS.156, g.207068.CDS.557, g.207068.CDS.177, g.207068.CDS.718